One subsystem of 521097.5 (emmamglass/Bacterial_Pathogens_GENRE_Database), a genome-scale metabolic model of Capnocytophaga ochracea DSM 7271: 37 reactions.
The model file names no subsystems; reactions are grouped by the subsystem or pathway that their identifiers have in BiGG, VMH, KEGG or MetaCyc, so a group may be only a fragment of its pathway.

1. Transport of dethiobiotin, mitochondrial
   Dethiobiotin [extracellular] ⇌ Dethiobiotin [cytosol]

2. electrogenic potassium:proton antiport
   2 H+ [extracellular] + K+ [extracellular] ⇌ K+ [cytosol] + 2 H+ [cytosol]

3. manganese transport in via proton symport, EC 2.A.55.-.-
   Mn2+ [extracellular] + H+ [extracellular] ⇌ Mn2+ [cytosol] + H+ [cytosol]

4. ATP-dependent permease AUS1
   Episterol [extracellular] ⇌ Episterol [cytosol]

5. calcium / sodium antiporter
   Ca2+ [extracellular] + Na+ [extracellular] ⇌ Ca2+ [cytosol] + Na+ [cytosol]

6. Co(III) Reductase: S. oneidensis
   methymenaquinol 7 [extracellular] + 2 Co3+ [extracellular] ⇌ methylmenaquinone 7 [cytosol] + 2 H+ [cytosol] + 2 Co2+ [cytosol]

7. cobalt (Co+2) transport out via proton antiport (periplasm)
   H+ [extracellular] + Co2+ [extracellular] ⇌ H+ [cytosol] + Co2+ [cytosol]

8. Tetrathionate Reductase
   Tetrathionate [extracellular] + methymenaquinol 7 [extracellular] ⇌ 2 H2S2O3 [cytosol] + methylmenaquinone 7 [cytosol]

9. ADP:ATP exchange
   Phosphate [extracellular] ⇌ ATP [cytosol] + ADP [cytosol] + Phosphate [cytosol]

10. Mitochondrial thiamine pyrophosphate carrier 1
   TPP [extracellular] ⇌ TPP [cytosol]

11. Chloride/Proton Antiport
   2 Cl- [extracellular] + H+ [extracellular] ⇌ H+ [cytosol] + 2 Cl- [cytosol]

12. magnesium (Mg+2) transport in/out via proton antiport (periplasm)
   2 H+ [extracellular] + Mg [extracellular] ⇌ 2 H+ [cytosol] + Mg [cytosol]

13. 3-Methyl-2-oxopentanoate transport, diffusion, mitochondrial
   3MOP [extracellular] ⇌ 3MOP [cytosol]

14. -
   CoproporphyrinogenIII [extracellular] ⇌ CoproporphyrinogenIII [cytosol]

15. Transport of 4-methyl-2-oxopentanoate, mitochondrial
   4MOP [extracellular] ⇌ 4MOP [cytosol]

16. fatty acid peroxisomal transport
   hexacosanoate [extracellular] ⇌ hexacosanoate [cytosol]

17. Urocanate transport via proton symport
   Urocanate [extracellular] + H+ [extracellular] ⇌ H+ [cytosol] + Urocanate [cytosol]

18. Nadh Transport, Glyoxysome
   H+ [extracellular] ⇌ NADH [cytosol] + H+ [cytosol]

19. Light_rxn_2
   3 ADP [cytosol] + 3 Phosphate [extracellular] + 14 H+ [extracellular] ⇌ 3 H2O [cytosol] + 3 ATP [cytosol] + 11 H+ [cytosol]

20. Trans-Rxnbwi-115362.Ce.Maizeexp.Val_Val
   L-Valine [extracellular] ⇌ L-Valine [cytosol]

21. L-threonine transport via diffusion (extracellular to periplasm)
   L-Threonine [extracellular] ⇌ L-Threonine [cytosol]

22. Cotransport of L-alanine and H+
   2 L-Alanine [extracellular] + 2 H+ [extracellular] ⇌ 2 L-Alanine [cytosol] + 2 H+ [cytosol]

23. Cotransport of L-methionine and H+
   2 L-Methionine [extracellular] + 2 H+ [extracellular] ⇌ 2 L-Methionine [cytosol] + 2 H+ [cytosol]

24. D-Glucose Transport Via Pep:Pyr Pts
   D-Glucose [extracellular] + Phosphoenolpyruvate [cytosol] → Pyruvate [cytosol] + D-glucose-6-phosphate [cytosol]

25. -
   L-Glutamate [extracellular] + L-Proline [extracellular] ⇌ L-Glutamate [cytosol] + L-Proline [cytosol]

26. sodium independent glutamine/arginine exchange
   L-Arginine [extracellular] + L-Glutamine [extracellular] ⇌ L-Arginine [cytosol] + L-Glutamine [cytosol]

27. L-lysine transport via diffusion (extracellular to periplasm)
   L-Lysine [extracellular] ⇌ L-Lysine [cytosol]

28. Cotransport of L-cysteine and H+
   2 H+ [extracellular] + 2 L-Cysteine [extracellular] ⇌ 2 H+ [cytosol] + 2 L-Cysteine [cytosol]

29. Trans-Rxnbwi-115637.Ce.Maizeexp.Asn_Asn
   H+ [extracellular] + L-Asparagine [extracellular] ⇌ H+ [cytosol] + L-Asparagine [cytosol]

30. Cotransport of L-phenylalanine and H+
   2 L-Phenylalanine [extracellular] + 2 H+ [extracellular] ⇌ 2 L-Phenylalanine [cytosol] + 2 H+ [cytosol]

31. L-isoleucine transport via diffusion (extracellular to periplasm)
   L-Isoleucine [extracellular] ⇌ L-Isoleucine [cytosol]

32. Cotransport of L-glycine and H+
   2 Glycine [extracellular] + 2 H+ [extracellular] ⇌ 2 Glycine [cytosol] + 2 H+ [cytosol]

33. Cotransport of L-serine and H+
   2 L-Serine [extracellular] + 2 H+ [extracellular] ⇌ 2 L-Serine [cytosol] + 2 H+ [cytosol]

34. L-tyrosine transport via diffusion (extracellular to periplasm)
   L-Tyrosine [extracellular] ⇌ L-Tyrosine [cytosol]

35. Cotransport of L-histidine and H+
   2 H+ [extracellular] + 2 L-Histidine [extracellular] ⇌ 2 H+ [cytosol] + 2 L-Histidine [cytosol]

36. Trans-Rxnbwi-115637.Ce.Maizeexp.Trp_Trp, EC 2.A.3.1.-
   L-Tryptophan [extracellular] + H+ [extracellular] ⇌ L-Tryptophan [cytosol] + H+ [cytosol]

37. Cotransport of L-leucine and H+
   2 H+ [extracellular] + 2 L-Leucine [extracellular] ⇌ 2 H+ [cytosol] + 2 L-Leucine [cytosol]

Subsystem: Transport